Cardiolipin Biosynthesis CL(i-13:0/14:0/i-15:0/i-17:0) (SMP0231539)

Organism: Homo sapiens
Category: Metabolite Pathway / Metabolic

Description
Cardiolipin (CL) is an important component of the inner mitochondrial membrane where it constitutes about 20% of the total lipid composition. It is essential for the optimal function of numerous enzymes that are involved in mitochondrial energy metabolism (Wikipedia). Cardiolipin biosynthesis occurs mainly in the mitochondria, but there also exists an alternative synthesis route for CDP-diacylglycerol that takes place in the endoplasmic reticulum. This second route may supplement this pathway. All membrane-localized enzymes are coloured dark green in the image. First, dihydroxyacetone phosphate (or glycerone phosphate) from glycolysis is used by the cytosolic enzyme glycerol-3-phosphate dehydrogenase [NAD(+)] to synthesize sn-glycerol 3-phosphate. Second, the mitochondrial outer membrane enzyme glycerol-3-phosphate acyltransferase esterifies an acyl-group to the sn-1 position of sn-glycerol 3-phosphate to form 1-acyl-sn-glycerol 3-phosphate (lysophosphatidic acid or LPA). Third, the enzyme 1-acyl-sn-glycerol-3-phosphate acyltransferase converts LPA into phosphatidic acid (PA or 1,2-diacyl-sn-glycerol 3-phosphate) by esterifying an acyl-group to the sn-2 position of the glycerol backbone. PA is then transferred to the inner mitochondrial membrane to continue cardiolipin synthesis. Fourth, magnesium-dependent phosphatidate cytidylyltransferase catalyzes the conversion of PA into CDP-diacylglycerol. Fifth, CDP-diacylglycerol--glycerol-3-phosphate 3-phosphatidyltransferase synthesizes phosphatidylglycerophosphate (PGP). Sixth, phosphatidylglycerophosphatase and protein-tyrosine phosphatase dephosphorylates PGP to form phosphatidylglycerol (PG). Last, cardiolipin synthase catalyzes the synthesis of cardiolipin by transferring a phosphatidyl group from a second CDP-diacylglycerol to PG. It requires a divalent metal cation cofactor.

Proteins
Glycerol-3-phosphate dehydrogenase [NAD(+)], cytoplasmic (GPD1, P21695); 1-Acyl-sn-glycerol-3-phosphate acyltransferase epsilon (AGPAT5, Q9NUQ2); Phosphatidate cytidylyltransferase 2 (CDS2, O95674); CDP-diacylglycerol--glycerol-3-phosphate 3-phosphatidyltransferase, mitochondrial (PGS1, Q32NB8); Phosphatidylglycerophosphatase and protein-tyrosine phosphatase 1 (PTPMT1, Q8WUK0); Cardiolipin synthase (CRLS1, Q9UJA2); Glycerol-3-phosphate acyltransferase

Genes in the diagram
GPAM

Metabolites
CDP-DG(i-15:0/i-17:0); Coenzyme A; Cytidine monophosphate; Cytidine triphosphate; Dihydroxyacetone phosphate; Glycerol 3-phosphate; Hydrogen Ion; Isotridecanoyl-CoA; LysoPA(i-13:0/0:0); NAD; NADH; PG(16:0/16:0); Phosphate; Pyrophosphate; Tetradecanoyl-CoA ; Water

Reactions among these elements
1. Dihydroxyacetone phosphate + NADH => Glycerol 3-phosphate + NAD; enzyme: Glycerol-3-phosphate dehydrogenase [NAD(+)], cytoplasmic (GPD1)
2. Isotridecanoyl-CoA + Glycerol 3-phosphate => Coenzyme A + LysoPA(i-13:0/0:0); enzyme: Glycerol-3-phosphate acyltransferase (GPAM)

References
PMID 16678169, PMID 21173190, PMID 22409430, PMID 16460752, PMID 24549054, PMID 7772607, PMID 14702039, PMID 17974005